One subsystem of iNX804 (Fxe/biomodels), a genome-scale metabolic model of an organism or community that the file does not name: 1287 reactions and 804 genes (part 1 of 6).
The model file names no subsystems; reactions are grouped by the subsystem or pathway that their identifiers have in BiGG, VMH, KEGG or MetaCyc, so a group may be only a fragment of its pathway.

1. 2-deoxyglucose-6-phosphatase
   2-Deoxy-D-glucose 6-phosphate + H2O → 2-Deoxy-D-glucose + phosphoric acid  (cytosol)
   Genes: CAGL0D04092g or CAGL0M12925g

2. phosphate transport via hydroxide ion symport, mitochondrial
   Hydroxide ion [mitochondrion] + phosphoric acid [cytosol] ⇌ Hydroxide ion [cytosol] + phosphoric acid [mitochondrion]
   Genes: CAGL0F00231g or CAGL0J05522g

3. Mitochondrial dicarboxylate transporter
   (S)-Malate [cytosol] + phosphoric acid [mitochondrion] ⇌ (S)-Malate [mitochondrion] + phosphoric acid [cytosol]
   Genes: CAGL0G01166g

4. Mitochondrial dicarboxylate transporter
   (S)-Malate [cytosol] + succinic acid [mitochondrion] ⇌ (S)-Malate [mitochondrion] + succinic acid [cytosol]
   Genes: CAGL0G01166g

5. fumarase, mitochondrial
   (S)-Malate ⇌ fumaric acid + H2O  (mitochondrion)
   Genes: CAGL0A01045g

6. Succinate/fumarate mitochondrial transporter
   fumaric acid [mitochondrion] + succinic acid [cytosol] → fumaric acid [cytosol] + succinic acid [mitochondrion]
   Genes: CAGL0M09020g

7. argininosuccinate lyase
   (N(omega)-L-arginino)succinic acid ⇌ L-arginine + fumaric acid  (cytosol)
   Genes: CAGL0I08987g

8. Arginyl-tRNA synthetase
   L-arginine + ATP + tRNA(Arg) → AMP + L-Arginyl-tRNA(Arg) + diphosphate(4-)  (cytosol)
   Genes: CAGL0A02189g or CAGL0A01760g

9. argininosuccinate synthase, reversible
   L-aspartic acid + ATP + L-citrulline ⇌ AMP + (N(omega)-L-arginino)succinic acid + hydrogen + diphosphate(4-)  (cytosol)
   Genes: CAGL0C05115g

10. D-lactate transport via proton symport
   (R)-Lactate [extracellular space] + hydrogen [extracellular space] ⇌ (R)-Lactate [cytosol] + hydrogen [cytosol]

11. D-lactate transport, mitochondrial
   (R)-Lactate [cytosol] + hydrogen [cytosol] ⇌ (R)-Lactate [mitochondrion] + hydrogen [mitochondrion]

12. D-lactate/pyruvate antiport, mitochondrial
   (R)-Lactate [cytosol] + pyruvic acid [mitochondrion] ⇌ (R)-Lactate [mitochondrion] + pyruvic acid [cytosol]

13. D-lactate dehydrogenase, mitochondrial
   (R)-Lactate + 2 Ferricytochrome c → 2 Ferrocytochrome c + pyruvic acid  (mitochondrion)
   Genes: CAGL0J06314g and CAGL0I05148g

14. Cytochrome c oxidase subunit 1
   4 Ferrocytochrome c [mitochondrion] + 6 hydrogen [mitochondrion] + dioxygen [mitochondrion] → 4 Ferricytochrome c [mitochondrion] + 2 H2O [mitochondrion] + 6 hydrogen [cytosol]
   Genes: COX1 and COX2 and COX3 and CAGL0D00748g and CAGL0L06160g and CAGL0L06204g and CAGL0J00429g and CAGL0A03542g and CAGL0C02623g and CAGL0H02491g and CAGL0C01325g and CAGL0I01408g

15. Cytochrome b-c1 complex subunit Rieske, mitochondrial
   2 Ferricytochrome c [mitochondrion] + 1.5 hydrogen [mitochondrion] + Q6H2 [mitochondrion] → ubiquinone-6 [mitochondrion] + 2 Ferrocytochrome c [mitochondrion] + 1.5 hydrogen [cytosol]
   Genes: (CYTB and CAGL0F04565g and CAGL0G10153g and CAGL0I03190g and CAGL0D05192g and CAGL0H09328g and CAGL0K02893g and CAGL0I06270g and CAGL0L10406g and CAGL0G10131g) and CAGL0I01408g

16. Cytochrome c peroxidase, mitochondrial
   2 Ferrocytochrome c + hydrogen peroxide → 2 Ferricytochrome c + 2 H2O  (mitochondrion)
   Genes: CAGL0K08184g and CAGL0I01408g

17. (S)-Lactate:ferricytochrome-c 2-oxidoreductase
   2 Ferricytochrome c [mitochondrion] + (S)-Lactate [cytosol] → 2 Ferrocytochrome c [mitochondrion] + pyruvic acid [cytosol]
   Genes: CAGL0K10736g and CAGL0I01408g

18. pyruvate peroxisomal transport via proton symport
   hydrogen [cytosol] + pyruvic acid [cytosol] ⇌ hydrogen [compartment x] + pyruvic acid [compartment x]

19. ADP/ATP transporter, peroxisomal
   ADP [compartment x] + ATP [cytosol] + hydrogen [compartment x] → ADP [cytosol] + ATP [compartment x] + hydrogen [cytosol]
   Genes: CAGL0D04774g

20. UTP/UMP antiport
   2 hydrogen [cytosol] + UMP [mitochondrion] + UTP [cytosol] → 2 hydrogen [mitochondrion] + UMP [cytosol] + UTP [mitochondrion]
   Genes: CAGL0M05225g

21. glutathione oxidoreductase
   hydrogen + NADPH + glutathione disulfide → NADP(+) + 2 Reduced glutathione  (mitochondrion)
   Genes: CAGL0H05665g and CAGL0M07271g

22. aldehyde dehydrogenase (acetaldehyde, NADP)
   Acetaldehyde + H2O + NADP(+) → Acetate + 2 hydrogen + NADPH  (mitochondrion)
   Genes: CAGL0D06688g or CAGL0J03212g or CAGL0H05137g or CAGL0F07777g

23. acetate transport, mitochondrial
   Acetate [cytosol] ⇌ Acetate [mitochondrion]

24. acetyl-CoA synthetase, mitochondrial
   Acetate + ATP + coenzyme A → Acetyl coenzyme A + AMP + diphosphate(4-)  (mitochondrion)
   Genes: CAGL0B02717g or CAGL0L00649g

25. Acetyl-CoA:carbon-dioxide ligase (ADP-forming)
   Acetyl coenzyme A + Carboxybiotin-carboxyl-carrier protein ⇌ Holo-[carboxylase] + Malonyl-CoA  (mitochondrion)
   Genes: CAGL0L10780g

26. biotin-carboxyl-carrier-protein:carbon-dioxide ligase (ADP-forming)
   ATP + Holo-[carboxylase] + hydrogencarbonate → ADP + Carboxybiotin-carboxyl-carrier protein + hydrogen + phosphoric acid  (mitochondrion)
   Genes: CAGL0L10780g

27. Carboxybiotin-carboxyl-carrier protein (Mitochondrial)
   Carboxybiotin-carboxyl-carrier protein [mitochondrion] ⇌ Carboxybiotin-carboxyl-carrier protein [cytosol]

28. Acetyl-CoA:carbon-dioxide ligase (ADP-forming)
   Acetyl coenzyme A + Carboxybiotin-carboxyl-carrier protein ⇌ Holo-[carboxylase] + Malonyl-CoA  (cytosol)
   Genes: CAGL0L10780g

29. biotin-carboxyl-carrier-protein:carbon-dioxide ligase (ADP-forming)
   ATP + Holo-[carboxylase] + hydrogencarbonate → ADP + Carboxybiotin-carboxyl-carrier protein + hydrogen + phosphoric acid  (cytosol)
   Genes: CAGL0L10780g

30. 5,10-methylenetetrahydrofolatereductase (NADPH)
   2 hydrogen + (6R)-5,10-methylenetetrahydrofolic acid + NADPH → 5-Methyltetrahydrofolate + NADP(+)  (cytosol)
   Genes: CAGL0F07029g or CAGL0J09504g

31. methionine synthase
   L-homocysteine + 5-Methyltetrahydrofolate → hydrogen + L-methionine + (6S)-5,6,7,8-tetrahydrofolic acid  (cytosol)
   Genes: CAGL0I04994g

32. Acetate plasma membrane transport
   Acetate [extracellular space] + hydrogen [extracellular space] ⇌ Acetate [cytosol] + hydrogen [cytosol]

33. acetate transport, peroxisomal
   Acetate [cytosol] ⇌ Acetate [compartment x]

34. acetyl-CoA synthetase, peroxisomal
   Acetate + ATP + coenzyme A → Acetyl coenzyme A + AMP + diphosphate(4-)  (compartment x)
   Genes: CAGL0B02717g or CAGL0L00649g

35. carnitine O-acetyltransferase, reverse direction, peroxisomal
   O-acetylcarnitine + coenzyme A ⇌ Acetyl coenzyme A + carnitine  (compartment x)
   Genes: CAGL0J11836g

36. malate synthase, peroxisomal
   Acetyl coenzyme A + glyoxylate + H2O → coenzyme A + hydrogen + (S)-Malate  (compartment x)
   Genes: CAGL0L03982g

37. AMP/ATP transporter, peroxisomal
   AMP [compartment x] + ATP [cytosol] + hydrogen [compartment x] → AMP [cytosol] + ATP [compartment x] + hydrogen [cytosol]
   Genes: CAGL0D04774g

38. D-arabinono-1,4-lactone oxidase
   D-arabinono-1,4-lactone + dioxygen ⇌ D-erythro-Ascorbate + hydrogen peroxide + hydrogen  (cytosol)
   Genes: CAGL0H04125g

39. arabinose reductase
   D-arabinose + hydrogen + NADPH ⇌ D-Arabitol + NADP(+)  (cytosol)
   Genes: CAGL0I01122g or CAGL0I01100g

40. D-arabitol dehydrogenase
   D-Arabitol + NADP(+) → hydrogen + NADPH + D-xylulose  (cytosol)
   Genes: CAGL0L02167g

41. (2E,6E)-farnesyl-diphosphate:isopentenyl-diphosphate cistransferase
   2 trans,trans-Farnesyl diphosphate + 3 hydrogen + isopentenyl diphosphate → Dehydrodolichyl diphosphate + diphosphate(4-)  (cytosol)
   Genes: CAGL0C04279g or CAGL0K03355g

42. Anthranilate phosphoribosyltransferase
   Anthranilate + 5-O-phosphono-alpha-D-ribofuranosyl diphosphate ⇌ N-(5-phospho-beta-D-ribosyl)anthranilate + diphosphate(4-)  (cytosol)
   Genes: CAGL0A02574g

43. N-(5'-phosphoribosyl)-anthranilate isomerase (trpC)
   hydrogen + N-(5-phospho-beta-D-ribosyl)anthranilate ⇌ 1-(2-Carboxyphenylamino)-1-deoxy-D-ribulose 5-phosphate  (cytosol)
   Genes: CAGL0C04092g

44. indole-3-glycerol-phosphate synthase
   1-(2-Carboxyphenylamino)-1-deoxy-D-ribulose 5-phosphate ⇌ carbon dioxide + H2O + 1-C-(indol-3-yl)glycerol 3-phosphate  (cytosol)
   Genes: CAGL0F00253g

45. Tryptophan synthase
   1-C-(indol-3-yl)glycerol 3-phosphate + L-serine ⇌ H2O + D-glyceraldehyde 3-phosphate + L-tryptophan  (cytosol)
   Genes: CAGL0A01430g

46. glycerone-phosphate-forming
   D-fructose 1,6-bisphosphate ⇌ D-glyceraldehyde 3-phosphate + glycerone phosphate  (cytosol)
   Genes: CAGL0L02497g

47. Triosephosphate isomerase (tpiA)
   D-glyceraldehyde 3-phosphate ⇌ glycerone phosphate  (cytosol)
   Genes: CAGL0H08327g

48. methylglyoxal synthase
   glycerone phosphate → methylglyoxal + phosphoric acid  (cytosol)
   Genes: CAGL0F05555g

49. Lactoylglutathione lyase
   methylglyoxal + Reduced glutathione → (R)-S-Lactoylglutathione  (cytosol)
   Genes: CAGL0L07656g

50. Hydroxyacylglutathione hydrolase, cytoplasmic isozyme
   H2O + (R)-S-Lactoylglutathione → (R)-Lactate + hydrogen + Reduced glutathione  (cytosol)
   Genes: CAGL0I00924g

51. spermine transport via proton antiport irreversible
   hydrogen [cytosol] + spermine [extracellular space] → hydrogen [extracellular space] + spermine [cytosol]
   Genes: CAGL0G03927g or CAGL0E03674g or CAGL0L10912g or CAGL0J00363g or CAGL0I10384g

52. adenine transport in via proton symport
   Adenine [extracellular space] + hydrogen [extracellular space] → Adenine [cytosol] + hydrogen [cytosol]
   Genes: CAGL0C00231g or CAGL0L06138g

53. purine-nucleoside phosphorylase (Adenosine)
   Adenosine + phosphoric acid ⇌ Adenine + alpha-D-Ribose 1-phosphate  (cytosol)
   Genes: CAGL0J08800g

54. adenine reversible transport, mitochondria
   Adenine [cytosol] ⇌ Adenine [mitochondrion]

55. purine-nucleoside phosphorylase (Adenosine), mitochondrial
   Adenosine + phosphoric acid ⇌ Adenine + alpha-D-Ribose 1-phosphate  (mitochondrion)
   Genes: CAGL0J08800g

56. purine-nucleoside phosphorylase (Guanosine), mitochondrial
   guanosine + phosphoric acid ⇌ guanine + alpha-D-Ribose 1-phosphate  (mitochondrion)
   Genes: CAGL0J08800g

57. guanine mitochondrial transport via diffusion
   guanine [cytosol] ⇌ guanine [mitochondrion]

58. Nicotinate D-ribonucleoside:orthophosphate ribosyltransferase ,mitochondrial
   D-ribosylnicotinic acid + phosphoric acid ⇌ hydrogen + nicotinic acid + alpha-D-Ribose 1-phosphate  (mitochondrion)
   Genes: CAGL0J08800g

59. Transport of nicotinamide,mitochondrial
   hydrogen [cytosol] + nicotinamide [cytosol] ⇌ hydrogen [mitochondrion] + nicotinamide [mitochondrion]

60. aspartate mitochondrial transport via proton symport
   L-aspartic acid [cytosol] + hydrogen [cytosol] ⇌ L-aspartic acid [mitochondrion] + hydrogen [mitochondrion]
   Genes: CAGL0K02365g

61. Aspartyl-tRNA synthetase, mitochondrial
   L-aspartic acid + ATP + tRNA(Asp) → AMP + L-Aspartyl-tRNA(Asp) + diphosphate(4-)  (mitochondrion)
   Genes: CAGL0H05907g

62. inorganic diphosphatase, mitochondrial
   H2O + diphosphate(4-) → hydrogen + 2 phosphoric acid  (mitochondrion)
   Genes: CAGL0H02233g or CAGL0H09878g

63. 3-Hexaprenyl-4-hydroxy-5-methoxybenzoate decarboxylase, mitochondrial
   3-Hexaprenyl-4-hydroxy-5-methoxybenzoate + hydrogen → carbon dioxide + 2-Hexaprenyl-6-methoxyphenol  (mitochondrion)

64. 2-Hexaprenyl-6-methoxyphenol monooxygenase, mitochondrial
   2-Hexaprenyl-6-methoxyphenol + dioxygen → H2O + 2-hexaprenyl-6-methoxy-1,4-benzoquinone  (mitochondrion)
   Genes: CAGL0F08239g

65. 2-hexaprenyl-6-methoxy-1,4-benzoquinone methyltransferase, mitochondrial
   2-hexaprenyl-6-methoxy-1,4-benzoquinone + S-adenosyl-L-methionine → 2-Hexaprenyl-3-methyl-6-methoxy-1,4-benzoquinone + hydrogen + S-adenosyl-L-homocysteine  (mitochondrion)
   Genes: CAGL0J06710g

66. 2-hexaprenyl-3-methyl-6-methoxy-1,4-benzoquinone monooxygenase, mitochondrial
   2-Hexaprenyl-3-methyl-6-methoxy-1,4-benzoquinone + hydrogen + NADPH + dioxygen → 2-Hexaprenyl-3-methyl-5-hydroxy-6-methoxy-1,4-benzoquinone + H2O + NADP(+)  (mitochondrion)
   Genes: CAGL0K10274g

67. 2-hexaprenyl-3-methyl-5-hydroxy-6-methoxy-1,4-benzoquinone methyltransferase, mitochondrial
   2-Hexaprenyl-3-methyl-5-hydroxy-6-methoxy-1,4-benzoquinone + S-adenosyl-L-methionine → ubiquinone-6 + hydrogen + S-adenosyl-L-homocysteine  (mitochondrion)
   Genes: CAGL0I07601g and CAGL0F05423g and CAGL0J06710g and CAGL0F08239g and CAGL0K10274g and CAGL0F07183g and CAGL0A03949g

68. carbonate hydro-lyase (carbon-dioxide-forming)
   hydrogencarbonate + hydrogen ⇌ carbon dioxide + H2O  (mitochondrion)

69. Hydroxymethylglutaryl CoA synthase, mitochondrial
   coenzyme A + (S)-3-hydroxy-3-methylglutaryl-CoA + hydrogen ⇌ Acetoacetyl coenzyme A + Acetyl coenzyme A + H2O  (mitochondrion)
   Genes: CAGL0H04081g

70. Acetyl-CoA-acetyltransferase
   2 Acetyl coenzyme A ⇌ Acetoacetyl coenzyme A + coenzyme A  (mitochondrion)
   Genes: CAGL0L12364g

71. Homocitrate synthase, mitochondrial
   Acetyl coenzyme A + 2-Oxoglutarate + H2O → coenzyme A + 2-Hydroxybutane-1,2,4-tricarboxylate + hydrogen  (mitochondrion)
   Genes: CAGL0J09240g or CAGL0J06402g

72. 2-methylcitrate dehydratase
   2-Hydroxybutane-1,2,4-tricarboxylate ⇌ H2O + but-1-ene-1,2,4-tricarboxylic acid  (mitochondrion)
   Genes: CAGL0L09108g

73. Homoaconitase, mitochondrial
   homoisocitrate ⇌ H2O + but-1-ene-1,2,4-tricarboxylic acid  (mitochondrion)
   Genes: CAGL0K10978g

74. histidine mitochondrial transport via proton symport
   L-histidine [mitochondrion] + hydrogen [mitochondrion] ⇌ L-histidine [cytosol] + hydrogen [cytosol]

75. L-histidine reversible transport via proton symport
   L-histidine [extracellular space] + hydrogen [extracellular space] ⇌ L-histidine [cytosol] + hydrogen [cytosol]
   Genes: CAGL0K05753g or CAGL0L07546g or CAGL0L03267g or CAGL0B01012g or CAGL0H08393g or CAGL0B03773g or CAGL0D02178g or CAGL0J08162g or CAGL0E01089g

76. Histidyl-tRNA synthetase
   ATP + L-histidine + tRNA(His) → AMP + L-Histidyl-tRNA(His) + diphosphate(4-)  (cytosol)
   Genes: CAGL0K05313g

77. UDP-N-acetylglucosamine pyrophosphorylase
   hydrogen + N-acetyl-alpha-D-glucosamine 1-phosphate + UTP ⇌ diphosphate(4-) + UDP-N-acetyl-alpha-D-glucosamine  (cytosol)
   Genes: CAGL0L07370g

78. inorganic diphosphatase
   H2O + diphosphate(4-) → hydrogen + 2 phosphoric acid  (cytosol)
   Genes: CAGL0H02233g or CAGL0H09878g

79. ATP:1-Phosphatidyl-1D-myo-inositol 4-phosphotransferase
   ATP + hydrogen + 1-Phosphatidyl-D-myo-inositol → ADP + 1-phosphatidyl-1D-myo-inositol 4-phosphates  (cytosol)
   Genes: CAGL0D06446g or CAGL0J08140g

80. ATP:1-phosphatidyl-1D-myo-inositol-4-phosphate 5-phosphotransferase
   ATP + hydrogen + 1-phosphatidyl-1D-myo-inositol 4-phosphates → ADP + 1-phosphatidyl-1D-myo-inositol 4,5-bisphosphates  (cytosol)
   Genes: CAGL0F05335g

81. 1-Phosphatidyl-1D-myo-inositol-4,5-bisphosphate inositoltrisphosphohydrolase
   1-phosphatidyl-1D-myo-inositol 4,5-bisphosphates + H2O → 1,2-Diacyl-sn-glycerol + 6 hydrogen + 1D-myo-inositol 1,4,5-trisphosphate  (cytosol)
   Genes: CAGL0A01177g

82. diacylglycerol cholinephosphotransferase
   CDP-choline + 1,2-Diacyl-sn-glycerol → CMP + 2 hydrogen + Phosphatidylcholine  (cytosol)
   Genes: CAGL0K09570g

83. L-cysteine reversible transport via proton symport
   L-cysteine [extracellular space] + hydrogen [extracellular space] ⇌ L-cysteine [cytosol] + hydrogen [cytosol]
   Genes: CAGL0M00154g

84. (R)-4'-Phosphopantothenate:L-cysteine ligase
   (R)-4'-phosphopantothenic acid + ATP + L-cysteine → (R)-4'-Phosphopantothenoyl-L-cysteine + AMP + hydrogen + diphosphate(4-)  (cytosol)
   Genes: CAGL0M06721g

85. N-[(R)-4'-Phosphopantothenoyl]-L-cysteine carboxy-lyase
   (R)-4'-Phosphopantothenoyl-L-cysteine + hydrogen → pantetheine 4'-phosphate + carbon dioxide  (cytosol)
   Genes: CAGL0L05302g

86. panthetheine 4'-phosphate reversible mitochondrial transport
   pantetheine 4'-phosphate [cytosol] ⇌ pantetheine 4'-phosphate [mitochondrion]

87. ATP:pantetheine-4'-phosphate adenylyltransferase
   pantetheine 4'-phosphate [mitochondrion] + ATP [mitochondrion] + hydrogen [cytosol] → 3'-dephospho-CoA [mitochondrion] + diphosphate(4-) [mitochondrion]
   Genes: CAGL0G00352g

88. dephospho-CoA kinase
   ATP + 3'-dephospho-CoA → ADP + coenzyme A + hydrogen  (mitochondrion)
   Genes: CAGL0F05555g

89. Spontaneous conversion
   L-glutamic 5-semialdehyde ⇌ H2O + hydrogen + (S)-1-Pyrroline-5-carboxylate  (mitochondrion)

90. phosphatidylserine decarboxylase, mitochondrial
   hydrogen + Phosphatidylserine → carbon dioxide + phosphatidylethanolamine  (mitochondrion)
   Genes: CAGL0J06226g

91. Phospholipid-translocating ATPase
   ATP [mitochondrion] + H2O [mitochondrion] + phosphatidylethanolamine [mitochondrion] → ADP [mitochondrion] + hydrogen [cytosol] + phosphatidylethanolamine [cytosol] + phosphoric acid [mitochondrion]
   Genes: CAGL0G06270g and (CAGL0L11814g or CAGL0G08085g) and (CAGL0L11814g or CAGL0G06270g or CAGL0H04477g) and CAGL0L00715g

92. ATP adenylyltransferase
   ADP + GTP + hydrogen → generated AP4G + phosphoric acid  (cytosol)
   Genes: CAGL0B00550g

93. Urea carboxylase
   ATP + hydrogencarbonate + urea ⇌ ADP + hydrogen + phosphoric acid + Allophanate  (cytosol)
   Genes: CAGL0K06787g or CAGL0F06941g or CAGL0M05533g

94. L-threonine reversible transport via proton symport
   hydrogen [extracellular space] + L-threonine [extracellular space] ⇌ hydrogen [cytosol] + L-threonine [cytosol]
   Genes: CAGL0K05753g or CAGL0L07546g or CAGL0L03267g or CAGL0B01012g or CAGL0H08393g or CAGL0B03773g or CAGL0D02178g or CAGL0J08162g

95. ATP adenylyltransferase
   GDP + GTP + hydrogen → P1,P4-Bis(5-guanosyl) tetraphosphate + phosphoric acid  (cytosol)
   Genes: CAGL0B00550g

96. phosphate vacuolar transport via proton symport
   hydrogen [cytosol] + phosphoric acid [cytosol] ⇌ hydrogen [vacuole] + phosphoric acid [vacuole]

97. L-asparagine transport in via proton antiport (vacuolar)
   L-asparagine [cytosol] + hydrogen [vacuole] → L-asparagine [vacuole] + hydrogen [cytosol]
   Genes: CAGL0D03036g

98. L-asparagine transport out via proton symport, vacuolar
   L-asparagine [vacuole] + hydrogen [vacuole] → L-asparagine [cytosol] + hydrogen [cytosol]
   Genes: CAGL0E06468g or CAGL0G06622g

99. Asparaginyl-tRNA synthetase
   L-asparagine + ATP + tRNA(Asn) → AMP + L-Asparaginyl-tRNA(Asn) + hydrogen + diphosphate(4-)  (cytosol)
   Genes: CAGL0A02112g

100. 3-Hexaprenyl-4,5-dihydroxybenzoate hydroxylase, mitochondrial
   3-Hexaprenyl-4-hydroxybenzoate + 2 hydrogen + dioxygen → 3-Hexaprenyl-4,5-dihydroxybenzoate + H2O  (cytosol)

101. 3-Hexaprenyl-4,5-dihydroxybenzoate transport, mitochondrial
   3-Hexaprenyl-4,5-dihydroxybenzoate [mitochondrion] ⇌ 3-Hexaprenyl-4,5-dihydroxybenzoate [cytosol]

102. Allophanate hydrolase
   H2O + 3 hydrogen + Allophanate → 2 carbon dioxide + 2 ammonia  (cytosol)
   Genes: CAGL0M05533g

103. carbonate hydro-lyase (carbon-dioxide-forming)
   hydrogencarbonate + hydrogen ⇌ carbon dioxide + H2O  (cytosol)
   Genes: CAGL0G01540g

104. L-2-amino-3-oxobutanoate decarboxylation (spontaneous)
   L-2-amino-3-oxobutanoate + hydrogen → aminoacetone + carbon dioxide  (cytosol)

105. formaldehyde dehydrogenase
   formaldehyde + NAD(+) + Reduced glutathione ⇌ S-formylglutathione + hydrogen + NADH  (cytosol)
   Genes: CAGL0L01111g

106. S-Forcylglutathione hydralase
   S-formylglutathione + H2O → formic acid + hydrogen + Reduced glutathione  (cytosol)
   Genes: CAGL0J05324g

107. Formyltetrahydrofolate synthetase
   ATP + formic acid + (6S)-5,6,7,8-tetrahydrofolic acid ⇌ ADP + 10-formyltetrahydrofolic acid + phosphoric acid  (cytosol)
   Genes: CAGL0K00913g or CAGL0M01694g

108. phosphoribosylglycinamide formyltransferase, irreversible
   10-formyltetrahydrofolic acid + 5'-Phosphoribosylglycinamide ⇌ 5'-Phosphoribosyl-N-formylglycinamide + hydrogen + (6S)-5,6,7,8-tetrahydrofolic acid  (cytosol)
   Genes: CAGL0F02761g

109. 5'-phosphoribosylformyl glycinamidine synthetase
   ATP + 5'-Phosphoribosyl-N-formylglycinamide + L-glutamine + H2O → ADP + 2-formamido-N(1)-(5-phospho-D-ribosyl)acetamidine + L-glutamic acid + hydrogen + phosphoric acid  (cytosol)
   Genes: CAGL0K04499g

110. phosphoribosylaminoimidazole synthase
   ATP + 2-formamido-N(1)-(5-phospho-D-ribosyl)acetamidine → ADP + 5-amino-1-(5-phospho-D-ribosyl)imidazole + 2 hydrogen + phosphoric acid  (cytosol)
   Genes: CAGL0H07887g

111. Phosphoribosylaminoimidazole carboxylase
   5-amino-1-(5-phospho-D-ribosyl)imidazole + ATP + hydrogencarbonate → ADP + 5-amino-1-(5-phospho-D-ribosyl)imidazole-4-carboxylic acid + hydrogen + phosphoric acid  (cytosol)
   Genes: CAGL0K10340g

112. phosphoribosylaminoimidazolesuccinocarboxamide synthase
   L-aspartic acid + ATP + 5-amino-1-(5-phospho-D-ribosyl)imidazole-4-carboxylic acid → ADP + hydrogen + phosphoric acid + (2S)-2-[5-amino-1-(5-phospho-beta-D-ribosyl)imidazole-4-carboxamido]succinic acid  (cytosol)
   Genes: CAGL0I04444g

113. Aspartate-semialdehyde dehydrogenase
   4-phospho-L-aspartate + hydrogen + NADPH → L-aspartate 4-semialdehyde + NADP(+) + phosphoric acid  (cytosol)
   Genes: CAGL0E01133g

114. Homoserine dehydrogenase (NADP), irreversible
   L-aspartate 4-semialdehyde + hydrogen + NADPH → L-homoserine + NADP(+)  (cytosol)
   Genes: CAGL0M00330g

115. Homoserine kinase
   ATP + L-homoserine → ADP + hydrogen + O-phospho-L-homoserine  (cytosol)
   Genes: CAGL0J00649g

116. ATP:1-phosphatidyl-1D-myo-inositol 3-phosphotransferase
   ATP + hydrogen + 1-Phosphatidyl-D-myo-inositol → ADP + 1-phosphatidyl-1D-myo-inositol 3-phosphates  (cytosol)
   Genes: CAGL0G08360g or CAGL0K00517g or CAGL0F00495g

117. 1-phosphatidylinositol-3-phosphate 5-kinase FAB1
   ATP + 1-phosphatidyl-1D-myo-inositol 3-phosphates → ADP + 4 hydrogen + 1-Phosphatidyl-1D-myo-inositol 3,5-bisphosphate  (cytosol)
   Genes: CAGL0K10384g

118. L-Homoserine:NAD+ oxidoreductase
   L-aspartate 4-semialdehyde + hydrogen + NADH ⇌ L-homoserine + NAD(+)  (cytosol)
   Genes: CAGL0M00330g

119. Hocoserine O-acetyltransferase
   Acetyl coenzyme A + L-homoserine ⇌ coenzyme A + O-acetyl-L-homoserine  (cytosol)
   Genes: CAGL0J08316g

120. O-acetylhomoserine (thiol)-lyase
   Methanethiol + O-acetyl-L-homoserine → Acetate + hydrogen + L-methionine  (cytosol)
   Genes: CAGL0D06402g

121. acetyl-CoA synthetase
   Acetate + ATP + coenzyme A → Acetyl coenzyme A + AMP + diphosphate(4-)  (cytosol)
   Genes: CAGL0B02717g or CAGL0L00649g

122. carnitine O-acetyltransferase
   Acetyl coenzyme A + carnitine → O-acetylcarnitine + coenzyme A  (cytosol)
   Genes: CAGL0J11836g

123. Mitochondrial carnitine carrier
   O-acetylcarnitine [cytosol] + carnitine [mitochondrion] → O-acetylcarnitine [mitochondrion] + carnitine [cytosol]
   Genes: CAGL0B04543g or CAGL0B03883g or CAGL0D01606g or CAGL0K12210g

124. carnitine O-acetyltransferase
   O-acetylcarnitine + coenzyme A → Acetyl coenzyme A + carnitine  (mitochondrion)
   Genes: CAGL0C05027g or CAGL0K01771g

125. 2-isopropylmalate synthase, mitochondrial
   Acetyl coenzyme A + H2O + (R)-2-Oxoisovalerate → coenzyme A + hydrogen + (2S)-2-isopropylmalate(2-)  (mitochondrion)
   Genes: CAGL0G06732g or CAGL0G04741g

126. Ketol-acid reductoisomerase, mitochondrial
   2-Acetolactate + hydrogen + NADPH → 2,3-dihydroxy-3-methylbutanoic acid + NADP(+)  (mitochondrion)
   Genes: CAGL0B03047g

127. 2,3-Dihydroxy-3-methylbutanoate hydro-lyase
   2,3-dihydroxy-3-methylbutanoic acid → H2O + (R)-2-Oxoisovalerate  (mitochondrion)
   Genes: CAGL0B03993g

128. 3-methyl-2-oxobutanoate transport, diffusion, mitochondrial
   (R)-2-Oxoisovalerate [cytosol] ⇌ (R)-2-Oxoisovalerate [mitochondrion]

129. valine transaminase, mitochondiral
   L-glutamic acid + (R)-2-Oxoisovalerate ⇌ 2-Oxoglutarate + L-valine  (mitochondrion)
   Genes: CAGL0F09207g or CAGL0M00176g

130. tyrosine transaminase, mitochondrial
   3-(4-Hydroxyphenyl)pyruvate + L-glutamic acid ⇌ 2-Oxoglutarate + L-tyrosine  (mitochondrion)
   Genes: CAGL0K08580g

131. 2-oxoglutarate dehydrogenase complex
   2-Oxoglutarate + hydrogen + thiamine(1+) diphosphate → 3-Carboxy-1-hydroxypropyl-ThPP + carbon dioxide  (mitochondrion)
   Genes: CAGL0G08712g

132. 2-oxoglutarate dehydrogenase complex
   3-Carboxy-1-hydroxypropyl-ThPP + Enzyme N6-(lipoyl)lysine → S-succinyldihydrolipoyllysine + thiamine(1+) diphosphate  (mitochondrion)
   Genes: CAGL0G08712g

133. succinyl-CoA:enzyme N6-(dihydrolipoyl)lysine S-succinyltransferase
   Enzyme N6-(dihydrolipoyl)lysine + Succinyl coenzyme A ⇌ coenzyme A + S-succinyldihydrolipoyllysine  (mitochondrion)
   Genes: CAGL0E01287g

134. pyruvate:thiamin diphosphate acetaldehydetransferase (decarboxylating)
   pyruvic acid + thiamine(1+) diphosphate → 2-(1-hydroxyethyl)thiamine diphosphate + carbon dioxide  (mitochondrion)
   Genes: CAGL0L06842g or CAGL0M07920g or CAGL0K06831g or CAGL0L12078g

135. TPP-dependent enzymatic reaction
   2-(1-hydroxyethyl)thiamine diphosphate + hydrogen → Acetaldehyde + thiamine(1+) diphosphate  (mitochondrion)
   Genes: CAGL0M07920g or CAGL0G02937g or CAGL0L06842g

136. Acetaldehyde mitochondrial membrane transport
   Acetaldehyde [cytosol] ⇌ Acetaldehyde [mitochondrion]

137. aldehyde dehydrogenase (acetylaldehyde, NAD), mitochondrial
   Acetaldehyde + H2O + NAD(+) → Acetate + 2 hydrogen + NADH  (mitochondrion)
   Genes: CAGL0D06688g or CAGL0J03212g or CAGL0H05137g or CAGL0F07777g

138. aldehyde dehydrogenase (isobutyl alcohol, NAD), mitochondrial
   2-Methylbutyraldehyde + hydrogen + NADH → (S)-2-methylbutan-1-ol + NAD(+)  (mitochondrion)
   Genes: CAGL0J01441g or CAGL0I07843g

139. 2-methyl-1-butanol transport (mitochondrial)
   (S)-2-methylbutan-1-ol [cytosol] ⇌ (S)-2-methylbutan-1-ol [mitochondrion]

140. ethanol:NAD+ oxidoreductase(ADH3)
   Acetaldehyde + hydrogen + NADH ⇌ ethanol + NAD(+)  (mitochondrion)
   Genes: CAGL0J01441g or CAGL0I07843g or CAGL0L01111g

141. Ethanol mitochondrial membrane transport
   ethanol [cytosol] ⇌ ethanol [mitochondrion]

142. 2-Oxobutanoate dehydrogenase
   coenzyme A + NAD(+) + 2-Oxobutanoate → carbon dioxide + NADH + propionyl-CoA  (mitochondrion)

143. 2-methylcitrate synthase
   H2O + oxaloacetic acid + propionyl-CoA → 2-methyl citrate + coenzyme A + hydrogen  (mitochondrion)
   Genes: CAGL0L09086g or CAGL0B03663g or CAGL0H03993g

144. aconitase, mitochondrial
   (2S,3R)-3-hydroxybutane-1,2,3-tricarboxylic acid ⇌ 2-methyl citrate  (mitochondrion)
   Genes: CAGL0L09108g

145. N-acetyl-gamma-glutamyl-phosphate reductase 2
   hydrogen + NADPH + N-acetyl-L-gamma-glutamyl phosphate → NADP(+) + 2-acetamido-5-oxopentanoate + phosphoric acid  (mitochondrion)
   Genes: CAGL0J03124g

146. Isocitrate dehydrogenase [NADP], mitochondrial
   isocitric acid + NADP(+) → 2-Oxoglutarate + carbon dioxide + NADPH  (mitochondrion)
   Genes: CAGL0H03663g or CAGL0B04917g or CAGL0D00770g

147. Mitochondrial 2-oxodicarboxylate carrier 1
   2-Oxoglutarate [mitochondrion] + Oxaloglutarate [cytosol] ⇌ 2-Oxoglutarate [cytosol] + Oxaloglutarate [mitochondrion]
   Genes: CAGL0J04114g

148. Ornithine aminotransferase
   2-Oxoglutarate + L-ornithine → L-glutamic 5-semialdehyde + L-glutamic acid  (cytosol)
   Genes: CAGL0M00880g

149. Spontaneous conversion
   L-glutamic 5-semialdehyde ⇌ H2O + hydrogen + (S)-1-Pyrroline-5-carboxylate  (cytosol)

150. sulfate adenylyltransferase (ADP)
   ADP + hydrogen + sulfate → 5'-adenylyl sulfate + phosphoric acid  (cytosol)
   Genes: CAGL0B00550g

151. adenylyl-sulfate kinase
   5'-adenylyl sulfate + ATP → ADP + hydrogen + 3'-phospho-5'-adenylyl sulfate  (cytosol)
   Genes: CAGL0L02321g

152. Sulfate adenylyltransferase
   ATP + hydrogen + sulfate → 5'-adenylyl sulfate + diphosphate(4-)  (cytosol)
   Genes: CAGL0B03839g

153. UTP--glucose-1-phosphate uridylyltransferase
   D-glucopyranose 1-phosphate + hydrogen + UTP ⇌ diphosphate(4-) + UDP-D-glucose  (cytosol)
   Genes: CAGL0L01925g

154. CDP-Diacylglycerol synthetase
   CTP + phosphatidic acid ⇌ CDP-diacylglycerol + diphosphate(4-)  (cytosol)
   Genes: CAGL0I04752g

155. phosphatidylserine synthase
   CDP-diacylglycerol + L-serine → CMP + hydrogen + Phosphatidylserine  (cytosol)
   Genes: CAGL0C03069g or CAGL0B04741g

156. hydrogen-sulfide:NADP+ oxidoreductase
   sulfurous acid + 5 hydrogen + 3 NADPH ⇌ 3 H2O + hydrogen sulfide + 3 NADP(+)  (cytosol)
   Genes: CAGL0D05280g or CAGL0M00374g

157. L-serine hydro-lyase (adding hydrogen sulfide, L-cysteine-forming)
   hydrogen sulfide + L-serine → L-cysteine + H2O  (cytosol)
   Genes: CAGL0E03157g

158. phosphopantothenate-cysteine ligase
   (R)-4'-phosphopantothenic acid + CTP + L-cysteine → (R)-4'-Phosphopantothenoyl-L-cysteine + CMP + 2 hydrogen + diphosphate(4-)  (cytosol)
   Genes: CAGL0M06721g

159. Gamma-glutamyl phosphate reductase
   L-gamma-glutamyl phosphate + hydrogen + NADPH → L-glutamic 5-semialdehyde + NADP(+) + phosphoric acid  (cytosol)
   Genes: CAGL0F00693g

160. D-arabinose 1-dehydrogenase (NADP-dependent)
   D-arabinose + NADP(+) → D-arabinono-1,4-lactone + hydrogen + NADPH  (cytosol)
   Genes: CAGL0A02816g

161. glutathione oxidoreductase
   hydrogen + NADPH + glutathione disulfide → NADP(+) + 2 Reduced glutathione  (cytosol)
   Genes: (CAGL0H05665g and CAGL0K05813g) or (CAGL0H05665g and CAGL0L11990g) or (CAGL0H05665g and CAGL0G08151g)

162. Ribitol dehydrogenase
   NADP(+) + Ribitol → hydrogen + NADPH + D-ribulose  (cytosol)
   Genes: CAGL0H05533g

163. phosphatidylserine decarboxylase
   hydrogen + Phosphatidylserine → carbon dioxide + phosphatidylethanolamine  (cytosol)
   Genes: CAGL0I08745g

164. phosphatidylethanolamine N-methyltransferase
   phosphatidylethanolamine + S-adenosyl-L-methionine → hydrogen + phosphatidyl-N-methylethanolamine + S-adenosyl-L-homocysteine  (cytosol)
   Genes: CAGL0E03201g

165. L-valine reversible transport via proton symport
   hydrogen [extracellular space] + L-valine [extracellular space] ⇌ hydrogen [cytosol] + L-valine [cytosol]
   Genes: CAGL0K05753g or CAGL0L07546g or CAGL0L03267g or CAGL0B01012g or CAGL0H08393g or CAGL0B03773g or CAGL0D02178g or CAGL0J08162g or CAGL0C00539g or CAGL0E01089g

166. (S)-malate transport
   hydrogen [extracellular space] + (S)-Malate [extracellular space] ⇌ hydrogen [cytosol] + (S)-Malate [cytosol]

167. Phospho-2-keto-3-deoxyheptonate aldolase
   D-erythrose 4-phosphate + H2O + hydrogen + phosphoenolpyruvate → 2-Dehydro-3-deoxy-D-arabino-heptonate 7-phosphate + phosphoric acid  (cytosol)
   Genes: CAGL0C01573g or CAGL0H10142g

168. 3-dehydroquinate synthase
   2-Dehydro-3-deoxy-D-arabino-heptonate 7-phosphate → 3-Dehydroquinate + hydrogen + phosphoric acid  (cytosol)
   Genes: CAGL0M11484g

169. 3-dehydroquinate dehydratase, irreversible
   3-Dehydroquinate → 3-Dehydroshikimate + H2O  (cytosol)
   Genes: CAGL0M11484g

170. shikimate dehydrogenase
   3-Dehydroshikimate + hydrogen + NADPH → NADP(+) + shikimic acid  (cytosol)
   Genes: CAGL0M11484g

171. aldehyde dehydrogenase (acetaldehyde, NADP)
   Acetaldehyde + H2O + NADP(+) → Acetate + 2 hydrogen + NADPH  (cytosol)
   Genes: CAGL0D06688g or CAGL0J03212g or CAGL0H05137g or CAGL0F07777g

172. fatty-acyl-CoA synthase (n-C16:0CoA)
   myristoyl-CoA + 3 hydrogen + Malonyl-CoA + 2 NADPH → Hexadecanoyl-CoA + carbon dioxide + coenzyme A + H2O + 2 NADP(+)  (cytosol)
   Genes: CAGL0K04125g and CAGL0L10780g and CAGL0D00528g and CAGL0E06138g

173. fatty-acyl-CoA synthase (n-C18:0CoA)
   Hexadecanoyl-CoA + 3 hydrogen + Malonyl-CoA + 2 NADPH → Stearoyl-CoA + carbon dioxide + coenzyme A + H2O + 2 NADP(+)  (cytosol)
   Genes: CAGL0K04125g and CAGL0L10780g and CAGL0D00528g and CAGL0E06138g

174. fatty acyl-CoA transport via ABC system
   ATP [compartment x] + Stearoyl-CoA [cytosol] + H2O [compartment x] → ADP [compartment x] + Stearoyl-CoA [compartment x] + hydrogen [compartment x] + phosphoric acid [compartment x]
   Genes: CAGL0M02387g and CAGL0D00352g

175. Long-chain-fatty-acid-CoA ligase
   ATP + Octadecanoic acid + coenzyme A ⇌ AMP + Stearoyl-CoA + diphosphate(4-)  (compartment x)
   Genes: CAGL0K07293g or CAGL0I09878g

176. Fatty acid oxidation
   Stearoyl-CoA + 8 coenzyme A + 8 H2O + 8 NAD(+) + 8 dioxygen → 9 Acetyl coenzyme A + 8 hydrogen peroxide + 8 hydrogen + 8 NADH  (compartment x)
   Genes: CAGL0A03740g and (CAGL0K11968g or CAGL0F05071g) and CAGL0L02167g and CAGL0H06787g

177. citrate synthase, peroxisomal
   Acetyl coenzyme A + H2O + oxaloacetic acid → citric acid + coenzyme A + hydrogen  (compartment x)
   Genes: CAGL0L09086g or CAGL0B03663g or CAGL0H03993g

178. citrate/malate antiport into peroxisome
   citric acid [compartment x] + (S)-Malate [cytosol] ⇌ citric acid [cytosol] + (S)-Malate [compartment x]

179. citrate transport, mitochondrial
   citric acid [cytosol] + phosphoenolpyruvate [mitochondrion] ⇌ citric acid [mitochondrion] + phosphoenolpyruvate [cytosol]
   Genes: CAGL0L02079g

180. Tricarboxylate transport protein
   citric acid [cytosol] + isocitric acid [mitochondrion] ⇌ citric acid [mitochondrion] + isocitric acid [cytosol]
   Genes: CAGL0L02079g

181. Aconitate hydratase 1, mitochondrial
   citric acid ⇌ isocitric acid  (mitochondrion)
   Genes: CAGL0F02431g or CAGL0D06424g

182. Isocitrate dehydrogenase [NAD] subunit 1, mitochondrial
   isocitric acid + NAD(+) → 2-Oxoglutarate + carbon dioxide + NADH  (mitochondrion)
   Genes: CAGL0I07227g or CAGL0G02673g

183. aspartate transaminase,mitochondrial
   2-Oxoglutarate + L-aspartic acid ⇌ L-glutamic acid + oxaloacetic acid  (mitochondrion)
   Genes: CAGL0K08580g

184. ornithine transacetylase, irreversible, mitochondrial
   L-glutamic acid + N(2)-acetyl-L-ornithine → N-acetyl-L-glutamic acid + L-ornithine  (mitochondrion)
   Genes: CAGL0F06501g

185. N-acetyl-gamma-glutamyl-phosphate reductase 1
   ATP + N-acetyl-L-glutamic acid → ADP + N-acetyl-L-gamma-glutamyl phosphate  (mitochondrion)
   Genes: CAGL0J03124g

186. Mitochondrial ornithine carrier protein
   hydrogen [mitochondrion] + L-ornithine [cytosol] ⇌ hydrogen [cytosol] + L-ornithine [mitochondrion]
   Genes: CAGL0K10362g

187. Palmitoyl-CoA desaturase (n-C16:0CoA -> n-C16:1CoA)
   Hexadecanoyl-CoA + hydrogen + NADPH + dioxygen → (E)-hexadec-2-enoyl-CoA + 2 H2O + NADP(+)  (cytosol)
   Genes: CAGL0I00418g

188. fatty acyl-CoA peroxisomal transport via ABC system
   ATP [compartment x] + (E)-hexadec-2-enoyl-CoA [cytosol] + H2O [compartment x] → ADP [compartment x] + (E)-hexadec-2-enoyl-CoA [compartment x] + hydrogen [compartment x] + phosphoric acid [compartment x]
   Genes: CAGL0M02387g and CAGL0D00352g

Subsystem: Transport, Inner Membrane